Pathway: Streptomycin biosynthesis - Methylorubrum extorquens CM4
KEGG pathway mch00521
Organism: Methylorubrum extorquens CM4 (Prokaryotes > Bacteria > Alphaproteobacteria > Methylorubrum)
Projected from a reference pathway through KEGG orthologs, so not all of it need apply to this organism.
Class: Metabolism > Biosynthesis of other secondary metabolites

Streptomycin is an aminocyclitol-aminoglycoside antibiotic produced by Streptomyces griseus. Streptomycin consists of aminocyclitol (streptidine), 6-deoxyhexose (streptose), and N-methyl-L-glucosamine moieties, which are formed by independent biosynthetic pathways. All of the moieties are derived from D-glucose. The streptidine moiety is synthesized via myo-inositol, which is then oxidized at C-1 and transaminated to give scyllo-inosamine. After phosphorylation, the compound is transamidinated by arginine. The same procedure is repeated at the C-3 position. The streptose moiety is made from D-glucose via a dTDP-glucose pathway. The exact biosynthetic route for the N-methyl-L-glucosamine moiety is unknown, though the biosynthetic gene cluster have been proposed.

[dTDP-L-Rha biosynthesis, Glc-1P => dTDP-L-Rha (module M00793, complete in this genome)]
(1) D-Glucose 1-phosphate => dTDP-glucose. dTTP + D-Glucose 1-phosphate <=> Diphosphate + dTDP-glucose (R02328, EC 2.7.7.24). Catalysed by glucose-1-phosphate thymidylyltransferase: Mchl_4001, Mchl_2672.
(2) dTDP-glucose => dTDP-4-oxo-6-deoxy-D-glucose. dTDP-glucose <=> dTDP-4-oxo-6-deoxy-D-glucose + H2O (R06513, EC 4.2.1.46). Catalysed by dTDP-glucose 4,6-dehydratase: Mchl_2670, Mchl_4003.
(3) dTDP-4-oxo-6-deoxy-D-glucose <=> dTDP-4-dehydro-beta-L-rhamnose (R06514, EC 5.1.3.13). Catalysed by dTDP-4-dehydrorhamnose 3,5-epimerase: Mchl_2669, Mchl_0808, Mchl_4004.
(4) dTDP-4-dehydro-beta-L-rhamnose => dTDP-L-rhamnose. dTDP-L-rhamnose + NADP+ <=> dTDP-4-dehydro-beta-L-rhamnose + NADPH + H+ (R02777, EC 1.1.1.133). Catalysed by dTDP-4-dehydrorhamnose reductase: Mchl_2671, Mchl_4002.

[Further reactions]
* D-Glucose 1-phosphate <=> D-Glucose 6-phosphate (R08639, EC 5.4.2.2). Catalysed by phosphoglucomutase: Mchl_3113; phosphomannomutase / phosphoglucomutase: Mchl_4493.
* D-Glucose 6-phosphate <=> 1D-myo-Inositol 3-phosphate (R07324, EC 5.5.1.4). Catalysed by myo-inositol-1-phosphate synthase: Mchl_0189, Mchl_2906.
* 1D-myo-Inositol 3-phosphate => myo-Inositol. 1D-myo-Inositol 3-phosphate + H2O <=> myo-Inositol + Orthophosphate (R01187, EC 3.1.3.25). Catalysed by myo-inositol-1(or 4)-monophosphatase: Mchl_0612, Mchl_0855.
* myo-Inositol => 2,4,6/3,5-Pentahydroxycyclohexanone. myo-Inositol + NAD+ <=> 2,4,6/3,5-Pentahydroxycyclohexanone + NADH + H+ (R01183, EC 1.1.1.18). Catalysed by myo-inositol 2-dehydrogenase / D-chiro-inositol 1-dehydrogenase: Mchl_3978.
* D-Glucose => D-Glucose 6-phosphate. ATP + D-Glucose <=> ADP + D-Glucose 6-phosphate (R00299, EC 2.7.1.2). Catalysed by glucokinase: Mchl_4862.

[Compounds on the reference map, across all species]
D-Glucose; D-Glucose 6-phosphate; D-Glucose 1-phosphate; myo-Inositol; Streptomycin; dTDP-4-dehydro-beta-L-rhamnose; 2,4,6/3,5-Pentahydroxycyclohexanone; dTDP-glucose; Streptidine 6-phosphate; Streptomycin 6-phosphate; 1-Amino-1-deoxy-scyllo-inositol; Dihydrostreptomycin 6-phosphate; 1-Amino-1-deoxy-scyllo-inositol 4-phosphate; 1-Guanidino-1-deoxy-scyllo-inositol 4-phosphate; 1D-1-Guanidino-3-amino-1,3-dideoxy-scyllo-inositol; dTDP-L-rhamnose; dTDP-L-dihydrostreptose; 1D-myo-Inositol 3-phosphate; 1-Guanidino-1-deoxy-scyllo-inositol; 1D-1-Guanidino-1-deoxy-3-dehydro-scyllo-inositol; O-(1->4)-alpha-L-Dihydrostreptosyl-streptidine 6-phosphate; NDP-N-methyl-L-glucosamine; N1-Amidinostreptamine 6-phosphate; dTDP-4-oxo-6-deoxy-D-glucose

[Modules complete in this genome]
* dTDP-L-Rha biosynthesis, Glc-1P => dTDP-L-Rha (M00793)

[Related pathways]
* Polyketide sugar unit biosynthesis
